One subsystem of Lactobacillus delbrueckii subsp. bulgaricus ATCC 11842 (Tjmoutinho/Lactobacillus), a genome-scale metabolic model of Lactobacillus delbrueckii subsp. bulgaricus ATCC 11842 = JCM 1002: 4 reactions and 2 genes.
The model file names no subsystems; reactions are grouped by the subsystem or pathway that their identifiers have in BiGG, VMH, KEGG or MetaCyc, so a group may be only a fragment of its pathway.

- 2-Oxoglutarate + L-Isoleucine ⇌ L-Glutamate + 3MOP in the cytosol. L-Isoleucine:2-oxoglutarate aminotransferase (EC 2.6.1.42), encoded by 390333_._7_._peg_._1166.
- 2-Oxoglutarate + L-Valine ⇌ L-Glutamate + 3-Methyl-2-oxobutanoate in the cytosol. L-Valine:2-oxoglutarate aminotransferase (EC 2.6.1.42, 2.6.1.6), encoded by 390333_._7_._peg_._1166.
- 2-Oxoglutarate + L-Leucine ⇌ L-Glutamate + 4MOP in the cytosol. L-Leucine:2-oxoglutarate aminotransferase (EC 2.6.1.42, 2.6.1.6, 2.6.1.67), encoded by 390333_._7_._peg_._1166.
- Acetyl-CoA + Propionyl-CoA ⇌ CoA + 2-Methylacetoacetyl-CoA in the cytosol. acetyl-CoA:propanoyl-CoA 2-C-acetyltransferase (EC 2.3.1.16, 2.3.1.9), encoded by 390333_._7_._peg_._812.

Genes: 390333_._7_._peg_._1166, 390333_._7_._peg_._812

Subsystem: Valine, leucine and isoleucine degradation